# Cardiolipin Biosynthesis CL(18:1(9Z)/20:4(8Z,11Z,14Z,17Z)/20:4(8Z,11Z,14Z,17Z)/22:0) (SMP0099540, PW100563)

Organism: Drosophila melanogaster
Category: Metabolite Pathway / Metabolic

## Description
Cardiolipin (CL) is an important component of the inner mitochondrial membrane where it constitutes about 20% of the total lipid composition. It is essential for the optimal function of numerous enzymes that are involved in mitochondrial energy metabolism (Wikipedia). Cardiolipin biosynthesis occurs mainly in the mitochondria, but there also exists an alternative synthesis route for CDP-diacylglycerol that takes place in the endoplasmic reticulum. This second route may supplement this pathway. All membrane-localized enzymes are coloured dark green in the image. First, dihydroxyacetone phosphate (or glycerone phosphate) from glycolysis is used by the cytosolic enzyme glycerol-3-phosphate dehydrogenase [NAD(+)] to synthesize sn-glycerol 3-phosphate. Second, the mitochondrial outer membrane enzyme glycerol-3-phosphate acyltransferase esterifies an acyl-group to the sn-1 position of sn-glycerol 3-phosphate to form 1-acyl-sn-glycerol 3-phosphate (lysophosphatidic acid or LPA). Third, the enzyme 1-acyl-sn-glycerol-3-phosphate acyltransferase converts LPA into phosphatidic acid (PA or 1,2-diacyl-sn-glycerol 3-phosphate) by esterifying an acyl-group to the sn-2 position of the glycerol backbone. PA is then transferred to the inner mitochondrial membrane to continue cardiolipin synthesis. Fourth, magnesium-dependent phosphatidate cytidylyltransferase catalyzes the conversion of PA into CDP-diacylglycerol. Fifth, CDP-diacylglycerol--glycerol-3-phosphate 3-phosphatidyltransferase synthesizes phosphatidylglycerophosphate (PGP). Sixth, phosphatidylglycerophosphatase and protein-tyrosine phosphatase dephosphorylates PGP to form phosphatidylglycerol (PG). Last, cardiolipin synthase catalyzes the synthesis of cardiolipin by transferring a phosphatidyl group from a second CDP-diacylglycerol to PG. It requires a divalent metal cation cofactor.

## Steps
1. NADH + Dihydroxyacetone phosphate + Hydrogen Ion => NAD + Glycerol 3-phosphate; catalyst: Glycerol-3-phosphate dehydrogenase [NAD(+)], cytoplasmic (Gpdh)
2. Oleoyl-CoA + Glycerol 3-phosphate => Coenzyme A + LPA(18:1(9Z)/0:0); catalyst: BcDNA.GH07066 (mino)
3. LPA(18:1(9Z)/0:0) + Eicosatetraenoyl-CoA => Coenzyme A + PA(18:1(9Z)/20:4(8Z,11Z,14Z,17Z)); catalyst: 1-acyl-sn-glycerol-3-phosphate acyltransferase (Agpat1)
4. Transport: PA(18:1(9Z)/20:4(8Z,11Z,14Z,17Z)) [Mitochondrial Outer Membrane] => PA(18:1(9Z)/20:4(8Z,11Z,14Z,17Z)) [Mitochondrial Inner Membrane]
5. PA(18:1(9Z)/20:4(8Z,11Z,14Z,17Z)) + Cytidine triphosphate => CDP-DG(18:1(9Z)/20:4(8Z,11Z,14Z,17Z)) + Pyrophosphate; catalyst: Phosphatidate cytidylyltransferase (CdsA-RA); EC 2.7.7.41
6. CDP-DG(18:1(9Z)/20:4(8Z,11Z,14Z,17Z)) + Glycerol 3-phosphate => Cytidine monophosphate + PGP(18:1(9Z)/20:4(8Z,11Z,14Z,17Z)); catalyst: CDP-diacylglycerol--glycerol-3-phosphate 3-phosphatidyltransferase (PL D); EC 2.7.8.5
7. Water + PGP(18:1(9Z)/20:4(8Z,11Z,14Z,17Z)) => PG(18:1(9Z)/20:4(8Z,11Z,14Z,17Z)) + Phosphate; catalyst: Phosphatidylglycerophosphatase and protein-tyrosine phosphatase 1 (PTPMT1)
8. CDP-DG(20:4(8Z,11Z,14Z,17Z)/22:0) + PG(18:1(9Z)/20:4(8Z,11Z,14Z,17Z)) => Cytidine monophosphate + CL(18:1(9Z)/20:4(8Z,11Z,14Z,17Z)/20:4(8Z,11Z,14Z,17Z)/22:0); catalyst: Probable cardiolipin synthase (CMP-forming) (CLS)

## Linked pathways
Glycolysis via Dihydroxyacetone phosphate

## Proteins
Phosphatidate cytidylyltransferase (CdsA-RA, B6IDT4); BcDNA.GH07066 (mino, Q9Y137); 1-acyl-sn-glycerol-3-phosphate acyltransferase (Agpat1, Q9VYJ4); Glycerol-3-phosphate dehydrogenase [NAD(+)], cytoplasmic (Gpdh, Q9VML0); CDP-diacylglycerol--glycerol-3-phosphate 3-phosphatidyltransferase (PL D, Q9VE36); Phosphatidylglycerophosphatase and protein-tyrosine phosphatase 1 (PTPMT1, Q9VCI6); Probable cardiolipin synthase (CMP-forming) (CLS, Q9VBN4)

## Metabolites
CDP-DG(18:1(9Z)/20:4(8Z,11Z,14Z,17Z)); CDP-DG(20:4(8Z,11Z,14Z,17Z)/22:0); CL(18:1(9Z)/20:4(8Z,11Z,14Z,17Z)/20:4(8Z,11Z,14Z,17Z)/22:0); Coenzyme A; Cytidine monophosphate; Cytidine triphosphate; Dihydroxyacetone phosphate; Eicosatetraenoyl-CoA; Glycerol 3-phosphate; Hydrogen Ion; LPA(18:1(9Z)/0:0); NAD; NADH; Oleoyl-CoA; PA(18:1(9Z)/20:4(8Z,11Z,14Z,17Z)); PG(18:1(9Z)/20:4(8Z,11Z,14Z,17Z)); PGP(18:1(9Z)/20:4(8Z,11Z,14Z,17Z)); Phosphate; Pyrophosphate; Water

## References
PMID 21676256, PMID 22409430, PMID 21985965, PMID 10731132, PMID 12537568, PMID 12537572